One subsystem of Path2Models BMID000000142242, a genome-scale metabolic model of Streptococcus pneumoniae serotype 1 (strain INV104): 2 reactions and 1 gene.
The model assigns no subsystems; reactions are grouped by the KEGG pathway of their KEGG reaction, so a group may be only a fragment of its pathway. Arrows are two-way because the pipeline did not curate directions.

reaction | equation | compartment | EC | gene rule | PMID
R07809_c | H2O + MNXM9280 <-> N-acetyl-D-galactosamine + MNXM9325 | intracellular | 3.2.1.52 | INV104_00480 | -
R07810_c | H2O + MNXM7904 <-> N-acetyl-D-galactosamine + MNXM9325 | intracellular | 3.2.1.52 | INV104_00480 | -

Subsystem: Glycosaminoglycan degradation